Cardiolipin Biosynthesis CL(19:0cycw7/12:0(3-OH)/19:0cycw7/12:0(3-OH)) (SMP0669420)

Organism: Escherichia coli (strain ATCC 8739 / DSM 1576 / Crooks)
Category: Metabolite Pathway / Metabolic
Propagated by homology from SMP0641540

Summary:
Phospholipids are membrane components in E. coli. The major phospholipids of E. coli are phosphatidylethanolamine, phosphatidylglycerol, and cardiolipin. All phospholipids contain sn-glycerol-3-phosphate esterified with fatty acids at the sn-1 and sn-2 positions. The reaction starts from a glycerone phosphate (dihydroxyacetone phosphate) produced in glycolysis. The glycerone phosphate is transformed into an sn-glycerol 3-phosphate (glycerol 3 phosphate) by NADPH-driven glycerol-3-phosphate dehydrogenase. sn-Glycerol 3-phosphate is transformed to a 1-acyl-sn-glycerol 3-phosphate (lysophosphatidic acid). This can be achieved by an sn-glycerol-3-phosphate acyltransferase that interacts either with a long-chain acyl-CoA or with an acyl-[acp]. The 1-acyl-sn-glycerol 3-phosphate is transformed into a 1,2-diacyl-sn-glycerol 3-phosphate (phosphatidic acid) through a 1-acylglycerol-3-phosphate O-acyltransferase. This compound is then converted into a CPD-diacylglycerol through a CTP phosphatidate cytididyltransferase. CPD-diacylglycerol can be transformed either into an L-1-phosphatidylserine or an L-1-phosphatidylglycerol-phosphate through a phosphatidylserine synthase or a phosphatidylglycerophosphate synthase, respectively. The L-1-phosphatidylserine transforms into L-1-phosphatidylethanolamine through a phosphatidylserine decarboxylase. On the other hand, L-1-phosphatidylglycerol-phosphate gets transformed into an L-1-phosphatidyl-glycerol through a phosphatidylglycerophosphatase. These 2 products combine to produce a cardiolipin and an ethanolamine. The L-1 phosphatidyl-glycerol can also interact with cardiolipin synthase resulting in a glycerol and a cardiolipin.

References:
PMID 8041620, PMID 9278503, PMID 16738553, PMID 10074094, PMID 6251087, PMID 6997313, PMID 1557036, PMID 2995358, PMID 2002065, PMID 9205837, PMID 3042771, PMID 7610040, PMID 2846511, PMID 8940025, PMID 9097039, PMID 2846510, PMID 8905232